C_acetobutylicum (DriesClose/Validation-PaRMMoSaHN): propanoyl-CoA degradation II
Organism: an organism or community that the file does not name
7 reactions and 1 gene.

- 3-Hydroxypropanoyl-CoA <-> H2O + Acrylyl-CoA in the cytosol. 3-Hydroxypropionyl-CoA hydro-lyase (EC 4.2.1.116), encoded by BCPNCO_13905.
- H2O + 3-Hydroxypropanoyl-CoA -> 2 H+ + CoA + Hydracrylic acid in the cytosol. rxn02260 (EC 3.1.2.4), encoded by BCPNCO_13905.
- NAD + Hydracrylic acid <-> H+ + NADH + 3-Oxopropanoate in the cytosol. 3-hydroxypropanoate:NAD+ oxidoreductase (EC 1.1.1.59), no gene assigned.
- H2O + 3-Hydroxypropanoyl-CoA -> 2 H+ + CoA + Hydracrylic acid in the cytosol. rxn02261 (EC 3.1.2.4), encoded by BCPNCO_13905.
- H2O + 3-Hydroxyisobutyryl-CoA -> 2 H+ + CoA + 3-Hydroxyisobutyrate in the cytosol. 3-Hydroxy-2-methylpropanoyl-CoA hydrolase (EC 3.1.2.4), encoded by BCPNCO_13905.
- H2O + (S)-3-Hydroxyisobutyryl-CoA -> H+ + CoA + 3-Hydroxyisobutyrate in the cytosol. (S)-3-Hydroxyisobutyryl-CoA hydrolase (EC 3.1.2.4), encoded by BCPNCO_13905.
- H2O + 3-Hydroxyisobutyryl-CoA -> 2 H+ + CoA + (2R)-3-hydroxy-2-methylpropanoate in the cytosol. 3-Hydroxy-2-methylpropanoyl-CoA hydrolase (EC 3.1.2.4), encoded by BCPNCO_13905.